One subsystem of Mergem of iABA974 (mergem v1.1.0) (AzizBenA/iABA974_SoF1_GEM), a genome-scale metabolic model of an organism or community that the file does not name: 6 reactions and 2 genes.
The model file names no subsystems; reactions are grouped by the subsystem or pathway that their identifiers have in BiGG, VMH, KEGG or MetaCyc, so a group may be only a fragment of its pathway.

reaction | equation | compartment | EC | gene rule | PMID
FFSD_2 | H2O + Sucrose 6-phosphate -> Beta-D-fructose + D-Glucose 6-phosphate | cytosol | - | - | -
Maltose 6  phosphate glucosidase | H2O + Maltose 6'-phosphate <-> D-Glucose 6-phosphate + D-Glucose | cytosol | 3.2.1.122 | - | -
RXN-12960 | ATP + Maltose <-> ADP + H+ + Alpha-maltose 1-phosphate | cytosol | - | AAFOLC_07940 | -
Maltosyltransferase  4 units specific | 2 Alpha-maltose 1-phosphate -> Glycogen 4 units linear glucan + 2 Phosphate | cytosol | - | - | -
Glycogen phosphorylase  4 units | Glycogen 4 units linear glucan + 4 Phosphate -> 4 D-Glucose 1-phosphate | cytosol | - | - | -
Alpha glucosidase | H2O + Maltose -> 2 D-Glucose | cytosol | 3.2.1.20 | AAFOLC_07945 | -

Subsystem: Starch and sucrose metabolism